A KEGG organism pathway
Organism: Lactobacillus helveticus R0052 (Prokaryotes > Bacteria > Bacilli > Lactobacillus)
The steps and any description are KEGG's general ones. This genome's genes are matched to them by orthology.

## Reactions
* 2-Hydroxymuconate <=> gamma-Oxalocrotonate (R03966, EC 5.3.2.6). Catalysed by 4-oxalocrotonate tautomerase: R0052_04355.
* Acetaldehyde => Acetyl-CoA. Acetaldehyde + CoA + NAD+ <=> Acetyl-CoA + NADH + H+ (R00228, EC 1.2.1.10). Catalysed by acetaldehyde dehydrogenase / alcohol dehydrogenase: R0052_09445.
* 2-Hydroxy-5-methyl-cis,cis-muconate <=> 2-Oxo-5-methyl-cis-muconate (R05389, EC 5.3.2.6). Catalysed by 4-oxalocrotonate tautomerase: R0052_04355.
* 2-Carboxy-2,5-dihydro-5-oxofuran-2-acetate => 2-Oxo-2,3-dihydrofuran-5-acetate. 2-Carboxy-2,5-dihydro-5-oxofuran-2-acetate <=> 2-Oxo-2,3-dihydrofuran-5-acetate + CO2 (R03470, EC 4.1.1.44). Catalysed by 4-carboxymuconolactone decarboxylase: R0052_09405.
* 1-Hydroxymethylnaphthalene => 1-Naphthaldehyde. 1-Hydroxymethylnaphthalene + NAD+ <=> 1-Naphthaldehyde + NADH + H+ (R06917, EC 1.1.1.1). Catalysed by acetaldehyde dehydrogenase / alcohol dehydrogenase: R0052_09445.
* (2-Naphthyl)methanol => 2-Naphthaldehyde. (2-Naphthyl)methanol + NAD+ <=> 2-Naphthaldehyde + NADH + H+ (R06927, EC 1.1.1.1). Catalysed by acetaldehyde dehydrogenase / alcohol dehydrogenase: R0052_09445.

The pathway described above: Degradation of aromatic compounds - Lactobacillus helveticus R0052
KEGG pathway lhr01220
Class: Pathway map
